Fructose and mannose metabolism in Ligilactobacillus salivarius
Subsystem of Lactobacillus salivarius strain CCuG44481 (Tjmoutinho/Lactobacillus), a genome-scale metabolic model of Ligilactobacillus salivarius. It holds 9 reactions and 11 genes.
The model file names no subsystems; reactions are grouped by the subsystem or pathway that their identifiers have in BiGG, VMH, KEGG or MetaCyc, so a group may be only a fragment of its pathway.

1. D-sorbitol-6-phosphate:NAD 2-oxidoreductase, EC 1.1.1.140
   NAD + Sorbitol 6-phosphate <-> NADH + H+ + D-fructose-6-phosphate  (cytosol)
   Genes: 1624__SBML_DOT@SBML_DOT__peg_._1640 or 1624__SBML_DOT@SBML_DOT__peg_._1640

2. ATP:6-deoxy-L-galactose 1-phosphotransferase, EC 2.7.1.52
   ATP + L-Fucose <-> ADP + H+ + L-Fucose 1-phosphate  (cytosol)
   Genes: 1624__SBML_DOT@SBML_DOT__peg_._1797

3. ATP:D-fructose 1-phosphotransferase, EC 2.7.1.3
   ATP + D-Fructose <-> ADP + H+ + D-fructose-1-phosphate  (cytosol)
   Genes: 1624__SBML_DOT@SBML_DOT__peg_._1251

4. ATP:D-fructose-1-phosphate 6-phosphotransferase, EC 2.7.1.56
   ATP + D-fructose-1-phosphate <-> ADP + H+ + D-fructose-1,6-bisphosphate  (cytosol)
   Genes: 1624__SBML_DOT@SBML_DOT__peg_._1797 or 1624__SBML_DOT@SBML_DOT__peg_._84

5. D-Fructose 1-phosphate D-glyceraldehyde-3-phosphate-lyase, EC 4.1.2.13
   D-fructose-1-phosphate <-> Glycerone-phosphate + D-Glyceraldehyde  (cytosol)
   Genes: 1624__SBML_DOT@SBML_DOT__peg_._110

6. L-Rhamnulose-1-phosphate lactaldehyde-lyase, EC 4.1.2.19
   L-Rhamnulose 1-phosphate <-> Glycerone-phosphate + L-Lactaldehyde  (cytosol)
   Genes: (1624__SBML_DOT@SBML_DOT__peg_._1512 or 1624__SBML_DOT@SBML_DOT__peg_._1513) or 1624__SBML_DOT@SBML_DOT__peg_._1214

7. ATP:D-glyceraldehyde 3-phosphotransferase, EC 2.7.1.28
   ATP + D-Glyceraldehyde <-> ADP + H+ + Glyceraldehyde3-phosphate  (cytosol)
   Genes: 1624__SBML_DOT@SBML_DOT__peg_._1403

8. L-Rhamnose ketol-isomerase, EC 5.3.1.14
   L-Rhamnose <-> L-Rhamnulose  (cytosol)
   Genes: 1624__SBML_DOT@SBML_DOT__peg_._1511 or 1624__SBML_DOT@SBML_DOT__peg_._1511

9. D-Mannose 6-phosphate 1,6-phosphomutase, EC 5.4.2.8
   D-mannose-6-phosphate <-> D-Mannose1-phosphate  (cytosol)
   Genes: 1624__SBML_DOT@SBML_DOT__peg_._880

Genes: 1624__SBML_DOT@SBML_DOT__peg_._1403, 1624__SBML_DOT@SBML_DOT__peg_._1797, 1624__SBML_DOT@SBML_DOT__peg_._84, 1624__SBML_DOT@SBML_DOT__peg_._1640, 1624__SBML_DOT@SBML_DOT__peg_._1251, 1624__SBML_DOT@SBML_DOT__peg_._110, 1624__SBML_DOT@SBML_DOT__peg_._1511, 1624__SBML_DOT@SBML_DOT__peg_._1512, 1624__SBML_DOT@SBML_DOT__peg_._1513, 1624__SBML_DOT@SBML_DOT__peg_._1214, 1624__SBML_DOT@SBML_DOT__peg_._880